Ostreococcus_'lucimarinus'_SEED_model (dengxiao01/model_contorl): Starch and sucrose metabolism
Organism: Ostreococcus sp. 'lucimarinus'
10 reactions and 3 genes.
The model file names no subsystems; reactions are grouped by the subsystem or pathway that their identifiers have in BiGG, VMH, KEGG or MetaCyc, so a group may be only a fragment of its pathway.

reaction | equation | compartment | EC | gene rule | PMID
rxn01007_c0: UDP D glucuronate carboxy lyase UDP D xylose forming | H+ + UDPglucuronate → CO2 + UDP-xylose | cytosol_0 | 4.1.1.35 | 29801 or 33309 or 43376 | -
rxn15069_d0: sucrose alpha glucohydrolase d0 | H2O + Sucrose → ALPHA-D-GLUCOSE + FRUCTOSE | stroma_0 | 3.2.1.20, 3.2.1.26, 3.2.1.48 | unknown gene | -
rxn15435_d0: ATP:D-fructose 6-phosphotransferase | ATP + FRUCTOSE → ADP + H+ + 6-O-phosphonato-beta-D-fructofuranose | stroma_0 | 2.7.1.1, 2.7.1.4 | unknown gene | -
rxn15069_m0: sucrose alpha glucohydrolase m0 | H2O + Sucrose → ALPHA-D-GLUCOSE + FRUCTOSE | mitochondria_0 | 3.2.1.20, 3.2.1.26, 3.2.1.48 | unknown gene | -
rxn15435_m0: ATP:D-fructose 6-phosphotransferase | ATP + FRUCTOSE → ADP + H+ + 6-O-phosphonato-beta-D-fructofuranose | mitochondria_0 | 2.7.1.1, 2.7.1.4 | unknown gene | -
rxn15069_n0: sucrose alpha glucohydrolase n0 | H2O + Sucrose → ALPHA-D-GLUCOSE + FRUCTOSE | nucleus_0 | 3.2.1.20, 3.2.1.26, 3.2.1.48 | unknown gene | -
rxn00578_c0: sucrose 6F phosphate phosphohydrolase | H2O + 6-Phosphosucrose ⇌ Phosphate + Sucrose | cytosol_0 | 3.1.3.24 | unknown gene | -
rxn15069_c0: sucrose alpha glucohydrolase | H2O + Sucrose → ALPHA-D-GLUCOSE + FRUCTOSE | cytosol_0 | 3.2.1.20, 3.2.1.26, 3.2.1.48 | unknown gene | -
rxn15435_c0: ATP:D-fructose 6-phosphotransferase | ATP + FRUCTOSE → ADP + H+ + 6-O-phosphonato-beta-D-fructofuranose | cytosol_0 | 2.7.1.1, 2.7.1.4 | unknown gene | -
rxn15062_c0: UDP glucose D fructose 6 phosphate 2 alpha D glucosyltransferase | UDP-glucose + 6-O-phosphonato-beta-D-fructofuranose ⇌ UDP + 6-Phosphosucrose | cytosol_0 | 2.4.1.14 | unknown gene | -

Genes: 29801, 33309, 43376